One subsystem of The Consensus Genome-Scale Metabolic Model of Yeast (hongzhonglu/digital_cell_course), a genome-scale metabolic model of Saccharomyces cerevisiae S288C: 4 reactions and 1 gene.

1. dihydroceramidase, EC 3.5.1.-
   ceramide-2 (C24) + H2O => lignoceric acid + phytosphingosine  (endoplasmic reticulum)
   Genes: YDC1
   Evidence: PMID 10900202, 18296751
   Note: model.S(611,299) curated (PR #222)

2. dihydroceramidase, EC 3.5.1.-
   lignoceric acid + sphinganine <=> ceramide-1 (C24) + H2O  (endoplasmic reticulum)
   Genes: YDC1
   Evidence: PMID 10900202, 18296751
   Note: model.S(611,297) curated (PR #222)

3. dihydroceramidase, EC 3.5.1.-
   ceramide-2 (C26) + H2O => cerotic acid + phytosphingosine  (endoplasmic reticulum)
   Genes: YDC1
   Evidence: PMID 10900202, 18296751
   Note: model.S(611,300) curated (PR #222)

4. dihydroceramidase, EC 3.5.1.-
   cerotic acid + sphinganine <=> ceramide-1 (C26) + H2O  (endoplasmic reticulum)
   Genes: YDC1
   Evidence: PMID 10900202, 18296751
   Note: model.S(611,298) curated (PR #222)

Subsystem: Sphingolipid metabolism